One subsystem of E_rectale_ATCC33656 (cumbof/muODE), a genome-scale metabolic model of an organism or community that the file does not name: 3 reactions and 2 genes.

1. putrescine:2-oxoglutarate aminotransferase, EC 2.6.1.82
   2-Oxoglutarate + Putrescine => L-Glutamate + 4-Aminobutanal  (cytosol)
   Genes: NC_012781_1_1399 or NC_012781_1_83

2. 5-Aminopentanoate:2-oxoglutarate aminotransferase, EC 2.6.1.48
   2-Oxoglutarate + 5-Aminopentanoate <=> L-Glutamate + 5-Oxopentanoate  (cytosol)
   Genes: NC_012781_1_83

3. rxn05118, EC 2.6.1.82
   4-Aminobutanal <=> H2O + 1-Pyrroline  (cytosol)
   Genes: NC_012781_1_1399 or NC_012781_1_83

Subsystem: L-lysine degradation I